EMBL GEMs Nosocomiicoccus massiliensis NP2: Murein Recycling
Organism: Nosocomiicoccus massiliensis NP2
7 reactions and 2 genes.
The model file names no subsystems; reactions are grouped by the subsystem or pathway that their identifiers have in BiGG, VMH, KEGG or MetaCyc, so a group may be only a fragment of its pathway.

1. L-alanyl-gamma-L-glutamate peptidase (LALGP), EC 3.4.13.18
   L-alanine-L-glutamate + H2O => L-Alanine + L-Glutamate  (cytosol)
   Genes: WP_040928323.1

2. Murein L,D-endopeptidase (murein5px3p) (periplasm) (MLDEP2pp)
   H2O + Two disacharide linked murein units, pentapeptide corsslinked tripeptide (A2pm->A2pm) (middle of chain) => Two linked disacharide pentapeptide and tripeptide murein units (uncrosslinked, middle of chain)  (periplasm)
   Genes: WP_040928738.1

3. Murein lytic transglycosylase (murein4p3p) (periplasm) (MLTGY2pp)
   Two linked disacharide tetrapeptide and tripeptide murein units (uncrosslinked, middle of chain) => N-Acetyl-D-glucosamine(anhydrous)N-Acetylmuramyl-tripeptide + N-Acetyl-D-glucosamine(anhydrous)N-Acetylmuramyl-tetrapeptide  (periplasm)

4. N-Acetyl-D-glucosamine(anhydrous)N-Acetylmuramyl-tripeptide amidase (periplasm) (AGM3PApp)
   N-Acetyl-D-glucosamine(anhydrous)N-Acetylmuramyl-tripeptide + H2O => L-alanine-D-glutamate-meso-2,6-diaminoheptanedioate + N-Acetyl-D-glucosamine(anhydrous)N-Acetylmuramic acid  (periplasm)

5. Tripeptide (LalaDgluMdap) transport via ABC system (periplasm) (3PEPTabcpp)
   ATP [cytosol] + H2O [cytosol] + L-alanine-D-glutamate-meso-2,6-diaminoheptanedioate [periplasm] => L-alanine-D-glutamate-meso-2,6-diaminoheptanedioate [cytosol] + ADP [cytosol] + H+ [cytosol] + Phosphate [cytosol]

6. UDP-N-acetylmuramate:L-alanyl-gamma-D-glutamyl-meso-diaminopimelate ligase (UM3PL)
   L-alanine-D-glutamate-meso-2,6-diaminoheptanedioate + ATP + UDP-N-acetylmuramate => ADP + H+ + Phosphate + UDP-N-acetylmuramoyl-L-alanyl-D-gamma-glutamyl-meso-2,6-diaminopimelate  (cytosol)

7. N-Acetyl-D-glucosamine(anhydrous)N-Acetylmuramyl-tetrapeptide amidase (periplasm) (AGM4PApp)
   N-Acetyl-D-glucosamine(anhydrous)N-Acetylmuramyl-tetrapeptide + H2O => L-alanine-D-glutamate-meso-2,6-diaminoheptanedioate-D-alanine + N-Acetyl-D-glucosamine(anhydrous)N-Acetylmuramic acid  (periplasm)

Genes: WP_040928323.1, WP_040928738.1